One subsystem of Lactobacillus paracasei subsp. paracasei Lpp227 (Tjmoutinho/Lactobacillus), a genome-scale metabolic model of Lacticaseibacillus paracasei subsp. paracasei Lpp227: 4 reactions and 4 genes.
The model file names no subsystems; reactions are grouped by the subsystem or pathway that their identifiers have in BiGG, VMH, KEGG or MetaCyc, so a group may be only a fragment of its pathway.

- H2O + LacCer <-> Galactose + Glucocerebroside in the cytosol. beta-D-Galactosyl-1,4-beta-D-glucosylceramide galactohydrolase (EC 3.2.1.23), encoded by 1256214_._3_._peg_._1781.
- H2O + LacCer <-> beta D-Galactose + Glucocerebroside in the cytosol. beta-D-Galactosyl-1,4-beta-D-glucosylceramide galactohydrolase (EC 3.2.1.23), encoded by 1256214_._3_._peg_._1781.
- H2O + Sphingomyelin <-> H+ + Ceramide + Phosphocholine in the cytosol. Sphingomyelin cholinephosphohydrolase (EC 3.1.4.12), encoded by 1256214_._3_._peg_._147.
- Neu5Ac + Cerebroside <-> H2O + GM4 in the cytosol. Acylneuraminyl hydrolase (EC 3.2.1.18), encoded by 1256214_._3_._peg_._252 or 1256214_._3_._peg_._253.

Subsystem: Sphingolipid metabolism